Reactions with no subsystem in Zea mays (part 27 of 94)
Subsystem of v1 (niazchebuet/mazie_CH), a genome-scale metabolic model of Zea mays. It holds 2256 reactions and 3193 genes.

reaction | equation | compartment | EC | gene rule | PMID
MR00307[d] | Oxygen + H+ + NADPH + Melatonin ⇌ H2O + NADP + 6-Hydroxymelatonin |  Mesophyll cytosol | - | GRMZM2G059110 or LOC100273329 or GRMZM2G059110 or LOC103647121 or GRMZM2G059110 or LOC100279591 or GRMZM2G059110 or LOC103629010 or GRMZM2G059110 or LOC100279973 or GRMZM2G059110 or LOC100272491 or GRMZM2G059110 or GRMZM2G341723 or GRMZM2G059110 or LOC103649794 or GRMZM2G059110 or AC211891.4_FGP003 or LOC100273329 or LOC103647121 or LOC100273329 or LOC100279591 or LOC100273329 or LOC103629010 or LOC100273329 or LOC100279973 or LOC100273329 or LOC100272491 or LOC100273329 or GRMZM2G341723 or LOC100273329 or LOC103649794 or LOC100273329 or AC211891.4_FGP003 or LOC103647121 or LOC100279591 or LOC103647121 or LOC103629010 or LOC103647121 or LOC100279973 or LOC103647121 or LOC100272491 or LOC103647121 or GRMZM2G341723 or LOC103647121 or LOC103649794 or LOC103647121 or AC211891.4_FGP003 or LOC100279591 or LOC103629010 or LOC100279591 or LOC100279973 or LOC100279591 or LOC100272491 or LOC100279591 or GRMZM2G341723 or LOC100279591 or LOC103649794 or LOC100279591 or AC211891.4_FGP003 or LOC103629010 or LOC100279973 or LOC103629010 or LOC100272491 or LOC103629010 or GRMZM2G341723 or LOC103629010 or LOC103649794 or LOC103629010 or AC211891.4_FGP003 or LOC100279973 or LOC100272491 or LOC100279973 or GRMZM2G341723 or LOC100279973 or LOC103649794 or LOC100279973 or AC211891.4_FGP003 or LOC100272491 or GRMZM2G341723 or LOC100272491 or LOC103649794 or LOC100272491 or AC211891.4_FGP003 or GRMZM2G341723 or LOC103649794 or GRMZM2G341723 or AC211891.4_FGP003 or LOC103649794 or AC211891.4_FGP003 | -
MR00308[c] | Oxygen + H+ + NADPH + Melatonin ⇌ H2O + NADP + Formaldehyde + N-Acetyl-Serotonin |  Bundle sheath cytosol | - | GRMZM2G059110 or LOC100273329 or GRMZM2G059110 or LOC103647121 or GRMZM2G059110 or LOC100279591 or GRMZM2G059110 or LOC103629010 or GRMZM2G059110 or LOC100279973 or GRMZM2G059110 or LOC100272491 or GRMZM2G059110 or GRMZM2G341723 or GRMZM2G059110 or LOC103649794 or GRMZM2G059110 or AC211891.4_FGP003 or LOC100273329 or LOC103647121 or LOC100273329 or LOC100279591 or LOC100273329 or LOC103629010 or LOC100273329 or LOC100279973 or LOC100273329 or LOC100272491 or LOC100273329 or GRMZM2G341723 or LOC100273329 or LOC103649794 or LOC100273329 or AC211891.4_FGP003 or LOC103647121 or LOC100279591 or LOC103647121 or LOC103629010 or LOC103647121 or LOC100279973 or LOC103647121 or LOC100272491 or LOC103647121 or GRMZM2G341723 or LOC103647121 or LOC103649794 or LOC103647121 or AC211891.4_FGP003 or LOC100279591 or LOC103629010 or LOC100279591 or LOC100279973 or LOC100279591 or LOC100272491 or LOC100279591 or GRMZM2G341723 or LOC100279591 or LOC103649794 or LOC100279591 or AC211891.4_FGP003 or LOC103629010 or LOC100279973 or LOC103629010 or LOC100272491 or LOC103629010 or GRMZM2G341723 or LOC103629010 or LOC103649794 or LOC103629010 or AC211891.4_FGP003 or LOC100279973 or LOC100272491 or LOC100279973 or GRMZM2G341723 or LOC100279973 or LOC103649794 or LOC100279973 or AC211891.4_FGP003 or LOC100272491 or GRMZM2G341723 or LOC100272491 or LOC103649794 or LOC100272491 or AC211891.4_FGP003 or GRMZM2G341723 or LOC103649794 or GRMZM2G341723 or AC211891.4_FGP003 or LOC103649794 or AC211891.4_FGP003 | -
MR00308[d] | Oxygen + H+ + NADPH + Melatonin ⇌ H2O + NADP + Formaldehyde + N-Acetyl-Serotonin |  Mesophyll cytosol | - | GRMZM2G059110 or LOC100273329 or GRMZM2G059110 or LOC103647121 or GRMZM2G059110 or LOC100279591 or GRMZM2G059110 or LOC103629010 or GRMZM2G059110 or LOC100279973 or GRMZM2G059110 or LOC100272491 or GRMZM2G059110 or GRMZM2G341723 or GRMZM2G059110 or LOC103649794 or GRMZM2G059110 or AC211891.4_FGP003 or LOC100273329 or LOC103647121 or LOC100273329 or LOC100279591 or LOC100273329 or LOC103629010 or LOC100273329 or LOC100279973 or LOC100273329 or LOC100272491 or LOC100273329 or GRMZM2G341723 or LOC100273329 or LOC103649794 or LOC100273329 or AC211891.4_FGP003 or LOC103647121 or LOC100279591 or LOC103647121 or LOC103629010 or LOC103647121 or LOC100279973 or LOC103647121 or LOC100272491 or LOC103647121 or GRMZM2G341723 or LOC103647121 or LOC103649794 or LOC103647121 or AC211891.4_FGP003 or LOC100279591 or LOC103629010 or LOC100279591 or LOC100279973 or LOC100279591 or LOC100272491 or LOC100279591 or GRMZM2G341723 or LOC100279591 or LOC103649794 or LOC100279591 or AC211891.4_FGP003 or LOC103629010 or LOC100279973 or LOC103629010 or LOC100272491 or LOC103629010 or GRMZM2G341723 or LOC103629010 or LOC103649794 or LOC103629010 or AC211891.4_FGP003 or LOC100279973 or LOC100272491 or LOC100279973 or GRMZM2G341723 or LOC100279973 or LOC103649794 or LOC100279973 or AC211891.4_FGP003 or LOC100272491 or GRMZM2G341723 or LOC100272491 or LOC103649794 or LOC100272491 or AC211891.4_FGP003 or GRMZM2G341723 or LOC103649794 or GRMZM2G341723 or AC211891.4_FGP003 or LOC103649794 or AC211891.4_FGP003 | -
MR00309[c] | NADH + 2 Ferrihemoglobins ⇌ NAD + 2 Ferrohemoglobins |  Bundle sheath cytosol | - | LOC103626012 or LOC103636561 or LOC103626012 or LOC100126901 or LOC103626012 or GRMZM2G422581 or LOC103626012 or LOC103649684 or LOC103626012 or LOC100191335 or LOC103636561 or LOC100126901 or LOC103636561 or GRMZM2G422581 or LOC103636561 or LOC103649684 or LOC103636561 or LOC100191335 or LOC100126901 or GRMZM2G422581 or LOC100126901 or LOC103649684 or LOC100126901 or LOC100191335 or GRMZM2G422581 or LOC103649684 or GRMZM2G422581 or LOC100191335 or LOC103649684 or LOC100191335 | -
MR00309[d] | NADH + 2 Ferrihemoglobins ⇌ NAD + 2 Ferrohemoglobins |  Mesophyll cytosol | - | LOC103626012 or LOC103636561 or LOC103626012 or LOC100126901 or LOC103626012 or GRMZM2G422581 or LOC103626012 or LOC103649684 or LOC103626012 or LOC100191335 or LOC103636561 or LOC100126901 or LOC103636561 or GRMZM2G422581 or LOC103636561 or LOC103649684 or LOC103636561 or LOC100191335 or LOC100126901 or GRMZM2G422581 or LOC100126901 or LOC103649684 or LOC100126901 or LOC100191335 or GRMZM2G422581 or LOC103649684 or GRMZM2G422581 or LOC100191335 or LOC103649684 or LOC100191335 | -
MR00310[q] | H2O + H+ + 3-Ureido-Isobutyrate → CO2 + Ammonia + (R)-3-Amino-2-Methylpropanoate |  Mesophyll plastid | - | LOC100283449 | -
MR00313[c] | H2O + Hydantoin ⇌ H+ + N-Carbamoylglycine |  Bundle sheath cytosol | - | GRMZM2G327427 or LOC100272767 | -
MR00313[d] | H2O + Hydantoin ⇌ H+ + N-Carbamoylglycine |  Mesophyll cytosol | - | GRMZM2G327427 or LOC100272767 | -
MR00314[x] | H2O + P-Coumaroyl-CoA → 3-(4-hydroxyphenyl)-3-hydroxy-propionyl-CoA |  Bundle Sheath Peroxisome | - | LOC100383128 or LOC100285945 or LOC100383128 or LOC100192936 or LOC100383128 or LOC103630229 or LOC100383128 or LOC103628476 or LOC100383128 or LOC100281695 or LOC100383128 or LOC100193367 or LOC100383128 or LOC100284299 or LOC100383128 or LOC103654691 or LOC100383128 or GRMZM2G151087 or LOC100383128 or LOC100283153 or LOC100285945 or LOC100192936 or LOC100285945 or LOC103630229 or LOC100285945 or LOC103628476 or LOC100285945 or LOC100281695 or LOC100285945 or LOC100193367 or LOC100285945 or LOC100284299 or LOC100285945 or LOC103654691 or LOC100285945 or GRMZM2G151087 or LOC100285945 or LOC100283153 or LOC100192936 or LOC103630229 or LOC100192936 or LOC103628476 or LOC100192936 or LOC100281695 or LOC100192936 or LOC100193367 or LOC100192936 or LOC100284299 or LOC100192936 or LOC103654691 or LOC100192936 or GRMZM2G151087 or LOC100192936 or LOC100283153 or LOC103630229 or LOC103628476 or LOC103630229 or LOC100281695 or LOC103630229 or LOC100193367 or LOC103630229 or LOC100284299 or LOC103630229 or LOC103654691 or LOC103630229 or GRMZM2G151087 or LOC103630229 or LOC100283153 or LOC103628476 or LOC100281695 or LOC103628476 or LOC100193367 or LOC103628476 or LOC100284299 or LOC103628476 or LOC103654691 or LOC103628476 or GRMZM2G151087 or LOC103628476 or LOC100283153 or LOC100281695 or LOC100193367 or LOC100281695 or LOC100284299 or LOC100281695 or LOC103654691 or LOC100281695 or GRMZM2G151087 or LOC100281695 or LOC100283153 or LOC100193367 or LOC100284299 or LOC100193367 or LOC103654691 or LOC100193367 or GRMZM2G151087 or LOC100193367 or LOC100283153 or LOC100284299 or LOC103654691 or LOC100284299 or GRMZM2G151087 or LOC100284299 or LOC100283153 or LOC103654691 or GRMZM2G151087 or LOC103654691 or LOC100283153 or GRMZM2G151087 or LOC100283153 | -
MR00315[x] | 3-(4-hydroxyphenyl)-3-hydroxy-propionyl-CoA + NAD → H+ + NADH + 3-(4-hydroxyphenyl)-3-oxo-propionyl-CoA |  Bundle Sheath Peroxisome | - | LOC100285945 or LOC100191282 or LOC100285945 or LOC103628476 or LOC100285945 or LOC100281695 or LOC100285945 or LOC103654691 or LOC100191282 or LOC103628476 or LOC100191282 or LOC100281695 or LOC100191282 or LOC103654691 or LOC103628476 or LOC100281695 or LOC103628476 or LOC103654691 or LOC100281695 or LOC103654691 | -
MR00316[x] | CoA + 3-(4-hydroxyphenyl)-3-oxo-propionyl-CoA → 4-Hydroxybenzoyl-CoA + Acetyl-CoA |  Bundle Sheath Peroxisome | - | LOC100274263 | -
MR00321_mod[c] | ATP + Ammonia + N-acetylmuramoyl-L-alanyl-D-isoglutaminyl-N-(beta-D-asparatyl)-L-lysyl-D-alanyl-D-alanine-diphosphoundecaprenyl-N-acetylglucosamine ⇌ H+ + Diphosphate + AMP + N-acetylmuramoyl-L-alanyl-D-isoglutaminyl-N-(beta-D-asparaginyl)-L-lysyl-D-alanyl-D-alanine-diphosphoundecaprenyl-N-acetylglucosamine |  Bundle sheath cytosol | - | LOC542435 | -
MR00321_mod[d] | ATP + Ammonia + N-acetylmuramoyl-L-alanyl-D-isoglutaminyl-N-(beta-D-asparatyl)-L-lysyl-D-alanyl-D-alanine-diphosphoundecaprenyl-N-acetylglucosamine ⇌ H+ + Diphosphate + AMP + N-acetylmuramoyl-L-alanyl-D-isoglutaminyl-N-(beta-D-asparaginyl)-L-lysyl-D-alanyl-D-alanine-diphosphoundecaprenyl-N-acetylglucosamine |  Mesophyll cytosol | - | LOC542435 | -
MR00322[c] | Di-Trans,Poly-Cis-Undecaprenyl Phosphate + UDP-N-acetylmuramoyl-L-alanyl-gamma-D-glutamyl-L-lysyl-D-alanine ⇌ UMP + N-acetylmuramoyl-L-alanyl-gamma-D-glutamyl-L-lysyl- D-alanyl-diphosphoundecaprenol |  Bundle sheath cytosol | - | LOC100281216 or LOC100272783 or LOC100281216 or LOC100274497 or LOC100272783 or LOC100274497 | -
MR00322[d] | Di-Trans,Poly-Cis-Undecaprenyl Phosphate + UDP-N-acetylmuramoyl-L-alanyl-gamma-D-glutamyl-L-lysyl-D-alanine ⇌ UMP + N-acetylmuramoyl-L-alanyl-gamma-D-glutamyl-L-lysyl- D-alanyl-diphosphoundecaprenol |  Mesophyll cytosol | - | LOC100281216 or LOC100272783 or LOC100281216 or LOC100274497 or LOC100272783 or LOC100274497 | -
MR00326[c] | 4-Hydroxybenzoate + Polyisoprenyl-Diphosphates ⇌ Diphosphate + 4-Hydroxy-3-Polyprenylbenzoates |  Bundle sheath cytosol | - | LOC100282174 | -
MR00326[d] | 4-Hydroxybenzoate + Polyisoprenyl-Diphosphates ⇌ Diphosphate + 4-Hydroxy-3-Polyprenylbenzoates |  Mesophyll cytosol | - | LOC100282174 | -
MR00328[d] | S-Adenosyl-L-Methionine + Eef-2-Histidines → 2-3-Carboxy-3-Aminopropyl-L-Histidine + 5-Methylthioadenosine |  Mesophyll cytosol | - | - | -
MR00327[d] | S-Adenosyl-L-Methionine + 2-3-Carboxy-3-Aminopropyl-L-Histidine → Adenosyl-Homo-Cys + H+ + 2-3-Carboxy-3-Methylammoniopropyl-L- |  Mesophyll cytosol | - | LOC100191377 | -
MR00331[d] | S-Adenosyl-L-Methionine + 2-3-Carboxy-3-Methylammoniopropyl-L- → Adenosyl-Homo-Cys + H+ + 3-Carboxy-3-Dimethylammonio-Propyl-L-His |  Mesophyll cytosol | - | LOC100191377 | -
MR00330[d] | S-Adenosyl-L-Methionine + 3-Carboxy-3-Dimethylammonio-Propyl-L-His → Adenosyl-Homo-Cys + H+ + Diphtine |  Mesophyll cytosol | - | LOC100191377 | -
MR00332[d] | 2-Ketoglutarate + Oxygen + Gibberellin A29 → H2O + Suc + CO2 + H+ + Gibberellin A29-Catabolite |  Mesophyll cytosol | - | - | -
MR00006[d] | 2-Ketoglutarate + Oxygen + Flavanone ⇌ Suc + CO2 + Dihydroflavonols |  Mesophyll cytosol | - | LOC103642860 or GRMZM2G159822 or LOC103642860 or LOC100281145 or LOC103642860 or AC197699.3_FGP003 or LOC103642860 or LOC103639274 or LOC103642860 or GRMZM2G057891 or LOC103642860 or LOC103636527 or LOC103642860 or GRMZM2G426175 or LOC103642860 or LOC100283169 or LOC103642860 or a2 or LOC103642860 or LOC100283148 or LOC103642860 or LOC103655881 or LOC103642860 or LOC100280091 or LOC103642860 or LOC100502161 or LOC103642860 or LOC100383581 or LOC103642860 or LOC100280519 or LOC103642860 or LOC542712 or LOC103642860 or LOC100501142 or LOC103642860 or GRMZM2G475380 or LOC103642860 or AC212219.3_FGP005 or LOC103642860 or LOC100284800 or LOC103642860 or LOC100285776 or LOC103642860 or AC234528.1_FGP006 or LOC103642860 or LOC103643735 or GRMZM2G159822 or LOC100281145 or GRMZM2G159822 or AC197699.3_FGP003 or GRMZM2G159822 or LOC103639274 or GRMZM2G159822 or GRMZM2G057891 or GRMZM2G159822 or LOC103636527 or GRMZM2G159822 or GRMZM2G426175 or GRMZM2G159822 or LOC100283169 or GRMZM2G159822 or a2 or GRMZM2G159822 or LOC100283148 or GRMZM2G159822 or LOC103655881 or GRMZM2G159822 or LOC100280091 or GRMZM2G159822 or LOC100502161 or GRMZM2G159822 or LOC100383581 or GRMZM2G159822 or LOC100280519 or GRMZM2G159822 or LOC542712 or GRMZM2G159822 or LOC100501142 or GRMZM2G159822 or GRMZM2G475380 or GRMZM2G159822 or AC212219.3_FGP005 or GRMZM2G159822 or LOC100284800 or GRMZM2G159822 or LOC100285776 or GRMZM2G159822 or AC234528.1_FGP006 or GRMZM2G159822 or LOC103643735 or LOC100281145 or AC197699.3_FGP003 or LOC100281145 or LOC103639274 or LOC100281145 or GRMZM2G057891 or LOC100281145 or LOC103636527 or LOC100281145 or GRMZM2G426175 or LOC100281145 or LOC100283169 or LOC100281145 or a2 or LOC100281145 or LOC100283148 or LOC100281145 or LOC103655881 or LOC100281145 or LOC100280091 or LOC100281145 or LOC100502161 or LOC100281145 or LOC100383581 or LOC100281145 or LOC100280519 or LOC100281145 or LOC542712 or LOC100281145 or LOC100501142 or LOC100281145 or GRMZM2G475380 or LOC100281145 or AC212219.3_FGP005 or LOC100281145 or LOC100284800 or LOC100281145 or LOC100285776 or LOC100281145 or AC234528.1_FGP006 or LOC100281145 or LOC103643735 or AC197699.3_FGP003 or LOC103639274 or AC197699.3_FGP003 or GRMZM2G057891 or AC197699.3_FGP003 or LOC103636527 or AC197699.3_FGP003 or GRMZM2G426175 or AC197699.3_FGP003 or LOC100283169 or AC197699.3_FGP003 or a2 or AC197699.3_FGP003 or LOC100283148 or AC197699.3_FGP003 or LOC103655881 or AC197699.3_FGP003 or LOC100280091 or AC197699.3_FGP003 or LOC100502161 or AC197699.3_FGP003 or LOC100383581 or AC197699.3_FGP003 or LOC100280519 or AC197699.3_FGP003 or LOC542712 or AC197699.3_FGP003 or LOC100501142 or AC197699.3_FGP003 or GRMZM2G475380 or AC197699.3_FGP003 or AC212219.3_FGP005 or AC197699.3_FGP003 or LOC100284800 or AC197699.3_FGP003 or LOC100285776 or AC197699.3_FGP003 or AC234528.1_FGP006 or AC197699.3_FGP003 or LOC103643735 or LOC103639274 or GRMZM2G057891 or LOC103639274 or LOC103636527 or LOC103639274 or GRMZM2G426175 or LOC103639274 or LOC100283169 or LOC103639274 or a2 or LOC103639274 or LOC100283148 or LOC103639274 or LOC103655881 or LOC103639274 or LOC100280091 or LOC103639274 or LOC100502161 or LOC103639274 or LOC100383581 or LOC103639274 or LOC100280519 or LOC103639274 or LOC542712 or LOC103639274 or LOC100501142 or LOC103639274 or GRMZM2G475380 or LOC103639274 or AC212219.3_FGP005 or LOC103639274 or LOC100284800 or LOC103639274 or LOC100285776 or LOC103639274 or AC234528.1_FGP006 or LOC103639274 or LOC103643735 or GRMZM2G057891 or LOC103636527 or GRMZM2G057891 or GRMZM2G426175 or GRMZM2G057891 or LOC100283169 or GRMZM2G057891 or a2 or GRMZM2G057891 or LOC100283148 or GRMZM2G057891 or LOC103655881 or GRMZM2G057891 or LOC100280091 or GRMZM2G057891 or LOC100502161 or GRMZM2G057891 or LOC100383581 or GRMZM2G057891 or LOC100280519 or GRMZM2G057891 or LOC542712 or GRMZM2G057891 or LOC100501142 or GRMZM2G057891 or GRMZM2G475380 or GRMZM2G057891 or AC212219.3_FGP005 or GRMZM2G057891 or LOC100284800 or GRMZM2G057891 or LOC100285776 or GRMZM2G057891 or AC234528.1_FGP006 or GRMZM2G057891 or LOC103643735 or LOC103636527 or GRMZM2G426175 or LOC103636527 or LOC100283169 or LOC103636527 or a2 or LOC103636527 or LOC100283148 or LOC103636527 or LOC103655881 or LOC103636527 or LOC100280091 or LOC103636527 or LOC100502161 or LOC103636527 or LOC100383581 or LOC103636527 or LOC100280519 or LOC103636527 or LOC542712 or LOC103636527 or LOC100501142 or LOC103636527 or GRMZM2G475380 or LOC103636527 or AC212219.3_FGP005 or LOC103636527 or LOC100284800 or LOC103636527 or LOC100285776 or LOC103636527 or AC234528.1_FGP006 or LOC103636527 or LOC103643735 or GRMZM2G426175 or LOC100283169 or GRMZM2G426175 or a2 or GRMZM2G426175 or LOC100283148 or GRMZM2G426175 or LOC103655881 or GRMZM2G426175 or LOC100280091 or GRMZM2G426175 or LOC100502161 or GRMZM2G426175 or LOC100383581 or GRMZM2G426175 or LOC100280519 or GRMZM2G426175 or LOC542712 or GRMZM2G426175 or LOC100501142 or GRMZM2G426175 or GRMZM2G475380 or GRMZM2G426175 or AC212219.3_FGP005 or GRMZM2G426175 or LOC100284800 or GRMZM2G426175 or LOC100285776 or GRMZM2G426175 or AC234528.1_FGP006 or GRMZM2G426175 or LOC103643735 or LOC100283169 or a2 or LOC100283169 or LOC100283148 or LOC100283169 or LOC103655881 or LOC100283169 or LOC100280091 or LOC100283169 or LOC100502161 or LOC100283169 or LOC100383581 or LOC100283169 or LOC100280519 or LOC100283169 or LOC542712 or LOC100283169 or LOC100501142 or LOC100283169 or GRMZM2G475380 or LOC100283169 or AC212219.3_FGP005 or LOC100283169 or LOC100284800 or LOC100283169 or LOC100285776 or LOC100283169 or AC234528.1_FGP006 or LOC100283169 or LOC103643735 or a2 or LOC100283148 or a2 or LOC103655881 or a2 or LOC100280091 or a2 or LOC100502161 or a2 or LOC100383581 or a2 or LOC100280519 or a2 or LOC542712 or a2 or LOC100501142 or a2 or GRMZM2G475380 or a2 or AC212219.3_FGP005 or a2 or LOC100284800 or a2 or LOC100285776 or a2 or AC234528.1_FGP006 or a2 or LOC103643735 or LOC100283148 or LOC103655881 or LOC100283148 or LOC100280091 or LOC100283148 or LOC100502161 or LOC100283148 or LOC100383581 or LOC100283148 or LOC100280519 or LOC100283148 or LOC542712 or LOC100283148 or LOC100501142 or LOC100283148 or GRMZM2G475380 or LOC100283148 or AC212219.3_FGP005 or LOC100283148 or LOC100284800 or LOC100283148 or LOC100285776 or LOC100283148 or AC234528.1_FGP006 or LOC100283148 or LOC103643735 or LOC103655881 or LOC100280091 or LOC103655881 or LOC100502161 or LOC103655881 or LOC100383581 or LOC103655881 or LOC100280519 or LOC103655881 or LOC542712 or LOC103655881 or LOC100501142 or LOC103655881 or GRMZM2G475380 or LOC103655881 or AC212219.3_FGP005 or LOC103655881 or LOC100284800 or LOC103655881 or LOC100285776 or LOC103655881 or AC234528.1_FGP006 or LOC103655881 or LOC103643735 or LOC100280091 or LOC100502161 or LOC100280091 or LOC100383581 or LOC100280091 or LOC100280519 or LOC100280091 or LOC542712 or LOC100280091 or LOC100501142 or LOC100280091 or GRMZM2G475380 or LOC100280091 or AC212219.3_FGP005 or LOC100280091 or LOC100284800 or LOC100280091 or LOC100285776 or LOC100280091 or AC234528.1_FGP006 or LOC100280091 or LOC103643735 or LOC100502161 or LOC100383581 or LOC100502161 or LOC100280519 or LOC100502161 or LOC542712 or LOC100502161 or LOC100501142 or LOC100502161 or GRMZM2G475380 or LOC100502161 or AC212219.3_FGP005 or LOC100502161 or LOC100284800 or LOC100502161 or LOC100285776 or LOC100502161 or AC234528.1_FGP006 or LOC100502161 or LOC103643735 or LOC100383581 or LOC100280519 or LOC100383581 or LOC542712 or LOC100383581 or LOC100501142 or LOC100383581 or GRMZM2G475380 or LOC100383581 or AC212219.3_FGP005 or LOC100383581 or LOC100284800 or LOC100383581 or LOC100285776 or LOC100383581 or AC234528.1_FGP006 or LOC100383581 or LOC103643735 or LOC100280519 or LOC542712 or LOC100280519 or LOC100501142 or LOC100280519 or GRMZM2G475380 or LOC100280519 or AC212219.3_FGP005 or LOC100280519 or LOC100284800 or LOC100280519 or LOC100285776 or LOC100280519 or AC234528.1_FGP006 or LOC100280519 or LOC103643735 or LOC542712 or LOC100501142 or LOC542712 or GRMZM2G475380 or LOC542712 or AC212219.3_FGP005 or LOC542712 or LOC100284800 or LOC542712 or LOC100285776 or LOC542712 or AC234528.1_FGP006 or LOC542712 or LOC103643735 or LOC100501142 or GRMZM2G475380 or LOC100501142 or AC212219.3_FGP005 or LOC100501142 or LOC100284800 or LOC100501142 or LOC100285776 or LOC100501142 or AC234528.1_FGP006 or LOC100501142 or LOC103643735 or GRMZM2G475380 or AC212219.3_FGP005 or GRMZM2G475380 or LOC100284800 or GRMZM2G475380 or LOC100285776 or GRMZM2G475380 or AC234528.1_FGP006 or GRMZM2G475380 or LOC103643735 or AC212219.3_FGP005 or LOC100284800 or AC212219.3_FGP005 or LOC100285776 or AC212219.3_FGP005 or AC234528.1_FGP006 or AC212219.3_FGP005 or LOC103643735 or LOC100284800 or LOC100285776 or LOC100284800 or AC234528.1_FGP006 or LOC100284800 or LOC103643735 or LOC100285776 or AC234528.1_FGP006 or LOC100285776 or LOC103643735 or AC234528.1_FGP006 or LOC103643735 | -
MR00706[d] | L-Aspartate + Fum ⇌ Suc + H+ + Iminoaspartate |  Mesophyll cytosol | - | LOC100279867 | -
R03219[d]: Procollagen-L-proline,2-oxoglutarate oxygen oxidoreductase (4-hydroxylating) | 2-Ketoglutarate + Oxygen + Procollagen L-Proline ⇌ Suc + CO2 + Procollagen Trans-4-Hydroxy-L-Proline |  Mesophyll cytosol | - | GRMZM2G025867 and LOC100303994 | -
R07368[d]: dihydroflavonol,2-oxoglutarate oxygen oxidoreductase | 2-Ketoglutarate + Oxygen + Dihydroflavonol ⇌ H2O + Suc + CO2 + Flavonol |  Mesophyll cytosol | - | FLS2 or FLS1 | -
MR00336[d] | NADPH + FADH2 + P-Coumaroyl-CoA → 2 H+ + NADP + FAD + p-dihydrocoumaroyl-CoA |  Mesophyll cytosol | - | - | -
MR00337[d] | 3 H+ + p-dihydrocoumaroyl-CoA + 3 Malonyl-CoA → 3 CO2 + 4 CoA + Phloretin |  Mesophyll cytosol | - | LOC100282642 or c2 or LOC100282642 or LOC100282779 or c2 or LOC100282779 | -
MR00335[d] | UDP-Glucose + Phloretin → UDP + Phlorizin |  Mesophyll cytosol | - | - | -
MR00338[d] | p-dihydrocoumaroyl-CoA + 3 Malonyl-CoA → 3 CO2 + 4 CoA + Naringenin |  Mesophyll cytosol | - | LOC100282642 or c2 or LOC100282642 or LOC100282779 or c2 or LOC100282779 | -
MR00339[c] | Malonyl-[Acyl-Carrier Protein] + malonyl-CoA methyl ester ⇌ CO2 + CoA + 3-Ketoglutaryl-Acp-Methyl-Ester |  Bundle sheath cytosol | - | LOC100280787 or GRMZM2G111677 or LOC100280787 or LOC100280714 or GRMZM2G111677 or LOC100280714 | -
MR00340[c] | H+ + NADPH + 3-Ketoglutaryl-Acp-Methyl-Ester ⇌ NADP + 3-Hydroxyglutaryl-Acp-Methyl-Ester |  Bundle sheath cytosol | - | LOC100273168 or LOC100272980 or LOC100273168 or LOC100272980 or LOC100273168 or LOC100274506 or LOC100273168 or LOC103646607 or LOC100272980 or LOC100272980 or LOC100272980 or LOC100274506 or LOC100272980 or LOC103646607 or LOC100272980 or LOC100274506 or LOC100272980 or LOC103646607 or LOC100274506 or LOC103646607 | -
MR00339[d] | Malonyl-[Acyl-Carrier Protein] + malonyl-CoA methyl ester ⇌ CO2 + CoA + 3-Ketoglutaryl-Acp-Methyl-Ester |  Mesophyll cytosol | - | LOC100280787 or GRMZM2G111677 or LOC100280787 or LOC100280714 or GRMZM2G111677 or LOC100280714 | -
MR00340[d] | H+ + NADPH + 3-Ketoglutaryl-Acp-Methyl-Ester ⇌ NADP + 3-Hydroxyglutaryl-Acp-Methyl-Ester |  Mesophyll cytosol | - | LOC100273168 or LOC100272980 or LOC100273168 or LOC100272980 or LOC100273168 or LOC100274506 or LOC100273168 or LOC103646607 or LOC100272980 or LOC100272980 or LOC100272980 or LOC100274506 or LOC100272980 or LOC103646607 or LOC100272980 or LOC100274506 or LOC100272980 or LOC103646607 or LOC100274506 or LOC103646607 | -
MR00341[c] | H+ + NADPH + Enoylglutaryl-Acp-Methyl-Esters ⇌ NADP + Glutaryl-Acp-Methyl-Esters |  Bundle sheath cytosol | - | LOC100192829 or LOC100193519 or LOC100192829 or GRMZM2G125052 or LOC100193519 or GRMZM2G125052 | -
MR00341[d] | H+ + NADPH + Enoylglutaryl-Acp-Methyl-Esters ⇌ NADP + Glutaryl-Acp-Methyl-Esters |  Mesophyll cytosol | - | LOC100192829 or LOC100193519 or LOC100192829 or GRMZM2G125052 or LOC100193519 or GRMZM2G125052 | -
MR00344[c] | H+ + NADPH + Enoylpimeloyl-Acp-Methyl-Esters ⇌ NADP + Pimeloyl-Acp-Methyl-Esters |  Bundle sheath cytosol | - | LOC100192829 or LOC100193519 or LOC100192829 or GRMZM2G125052 or LOC100193519 or GRMZM2G125052 | -
MR00344[d] | H+ + NADPH + Enoylpimeloyl-Acp-Methyl-Esters ⇌ NADP + Pimeloyl-Acp-Methyl-Esters |  Mesophyll cytosol | - | LOC100192829 or LOC100193519 or LOC100192829 or GRMZM2G125052 or LOC100193519 or GRMZM2G125052 | -
MR00347[c] | 2 phenylmethanesulfenate ⇌ H2O + petivericin |  Bundle sheath cytosol | - | LOC100285934 or LOC100284528 or LOC100285934 or LOC100284654 or LOC100284528 or LOC100284654 | -
MR00347[d] | 2 phenylmethanesulfenate ⇌ H2O + petivericin |  Mesophyll cytosol | - | LOC100285934 or LOC100284528 or LOC100285934 or LOC100284654 or LOC100284528 or LOC100284654 | -
MR00350[m] | H2O + NAD + 2-Trans,6-Trans-Farnesal ⇌ 2 H+ + NADH + Farnesoic Acid |  Bundle sheath mitochondria | - | rf2 or LOC542567 | -
MR00350[n] | H2O + NAD + 2-Trans,6-Trans-Farnesal ⇌ 2 H+ + NADH + Farnesoic Acid |  Mesophyll mitochondria | - | rf2 or LOC542567 | -
MR00351[c] | H2O + N-Acetyl-D-Galactosalaminyl-R ⇌ N-Acetyl-D-Galactosamine + Glycans |  Bundle sheath cytosol | - | LOC100277104 or LOC100280704 or LOC100277104 or LOC100281192 or LOC100277104 or LOC103630365 or LOC100277104 or LOC100280178 or LOC100280704 or LOC100281192 or LOC100280704 or LOC103630365 or LOC100280704 or LOC100280178 or LOC100281192 or LOC103630365 or LOC100281192 or LOC100280178 or LOC103630365 or LOC100280178 | -
MR00351[d] | H2O + N-Acetyl-D-Galactosalaminyl-R ⇌ N-Acetyl-D-Galactosamine + Glycans |  Mesophyll cytosol | - | LOC100277104 or LOC100280704 or LOC100277104 or LOC100281192 or LOC100277104 or LOC103630365 or LOC100277104 or LOC100280178 or LOC100280704 or LOC100281192 or LOC100280704 or LOC103630365 or LOC100280704 or LOC100280178 or LOC100281192 or LOC103630365 or LOC100281192 or LOC100280178 or LOC103630365 or LOC100280178 | -
MR00352[d] | H+ + NADPH + octadecanyl-[acp] → Acp + NADP + Octadecanal |  Mesophyll cytosol | - | - | -
MR00194[d] | Reduced Ferredoxin + Octadecanal → Oxidized Ferredoxin + Carbon-Monoxide + Heptadecane |  Mesophyll cytosol | - | LOC100192547 or gl1 or LOC100192547 or LOC100280261 or LOC100192547 or LOC100280351 or LOC100192547 or LOC100382841 or gl1 or LOC100280261 or gl1 or LOC100280351 or gl1 or LOC100382841 or LOC100280261 or LOC100280351 or LOC100280261 or LOC100382841 or LOC100280351 or LOC100382841 | -
MR00149[d] | Oxidized-Nitrogenase-Reductases + 8 Reduced Ferredoxin ⇌ Reduced-Nitrogenase-Reductases + 8 Oxidized Ferredoxin |  Mesophyll cytosol | - | - | -
MR00150[d] | 16 ATP + Reduced-Nitrogenase-Reductases + Oxidized-Nitrogen-Reductases ⇌ 16 ADP + 16 Orthophosphate + Oxidized-Nitrogenase-Reductases + Reduced-Nitrogen-Reductases |  Mesophyll cytosol | - | - | -
MR00189[d] | 8 H+ + Reduced-Nitrogen-Reductases + Nitrogen ⇌ 2 Ammonia + Oxidized-Nitrogen-Reductases + Hydrogen |  Mesophyll cytosol | - | - | -
MR00354[d] | Long-Chain-3-Hydroxyacyl-CoAs → H2O + Long-Chain-Trans-23-Dehydroacyl-CoA |  Mesophyll cytosol | - | LOC103633156 or AC194670.2_FGP001 or LOC103633156 or LOC100272552 or AC194670.2_FGP001 or LOC100272552 | -
MR00535[d] | H+ + NADPH + Long-Chain-Trans-23-Dehydroacyl-CoA → NADP + Long-Chain-234-Saturated-Acyl-CoAs |  Mesophyll cytosol | - | AY106269 or GRMZM2G467242 | -
MR00530[d] | Malonyl-CoA + Long-Chain-234-Saturated-Acyl-CoAs → CO2 + CoA + Long-Chain-Oxoacyl-CoAs |  Mesophyll cytosol | - | LOC100283095 | -
MR00357[c] | Oxygen + H+ + NADPH + Farnesoic Acid ⇌ H2O + NADP + Juvenile Hormone Iii Acid |  Bundle sheath cytosol | - | GRMZM2G059110 or LOC100273329 or GRMZM2G059110 or LOC103647121 or GRMZM2G059110 or LOC100279591 or GRMZM2G059110 or LOC103629010 or GRMZM2G059110 or LOC100279973 or GRMZM2G059110 or LOC100272491 or GRMZM2G059110 or GRMZM2G341723 or GRMZM2G059110 or LOC103649794 or GRMZM2G059110 or AC211891.4_FGP003 or LOC100273329 or LOC103647121 or LOC100273329 or LOC100279591 or LOC100273329 or LOC103629010 or LOC100273329 or LOC100279973 or LOC100273329 or LOC100272491 or LOC100273329 or GRMZM2G341723 or LOC100273329 or LOC103649794 or LOC100273329 or AC211891.4_FGP003 or LOC103647121 or LOC100279591 or LOC103647121 or LOC103629010 or LOC103647121 or LOC100279973 or LOC103647121 or LOC100272491 or LOC103647121 or GRMZM2G341723 or LOC103647121 or LOC103649794 or LOC103647121 or AC211891.4_FGP003 or LOC100279591 or LOC103629010 or LOC100279591 or LOC100279973 or LOC100279591 or LOC100272491 or LOC100279591 or GRMZM2G341723 or LOC100279591 or LOC103649794 or LOC100279591 or AC211891.4_FGP003 or LOC103629010 or LOC100279973 or LOC103629010 or LOC100272491 or LOC103629010 or GRMZM2G341723 or LOC103629010 or LOC103649794 or LOC103629010 or AC211891.4_FGP003 or LOC100279973 or LOC100272491 or LOC100279973 or GRMZM2G341723 or LOC100279973 or LOC103649794 or LOC100279973 or AC211891.4_FGP003 or LOC100272491 or GRMZM2G341723 or LOC100272491 or LOC103649794 or LOC100272491 or AC211891.4_FGP003 or GRMZM2G341723 or LOC103649794 or GRMZM2G341723 or AC211891.4_FGP003 or LOC103649794 or AC211891.4_FGP003 | -
MR00357[d] | Oxygen + H+ + NADPH + Farnesoic Acid ⇌ H2O + NADP + Juvenile Hormone Iii Acid |  Mesophyll cytosol | - | GRMZM2G059110 or LOC100273329 or GRMZM2G059110 or LOC103647121 or GRMZM2G059110 or LOC100279591 or GRMZM2G059110 or LOC103629010 or GRMZM2G059110 or LOC100279973 or GRMZM2G059110 or LOC100272491 or GRMZM2G059110 or GRMZM2G341723 or GRMZM2G059110 or LOC103649794 or GRMZM2G059110 or AC211891.4_FGP003 or LOC100273329 or LOC103647121 or LOC100273329 or LOC100279591 or LOC100273329 or LOC103629010 or LOC100273329 or LOC100279973 or LOC100273329 or LOC100272491 or LOC100273329 or GRMZM2G341723 or LOC100273329 or LOC103649794 or LOC100273329 or AC211891.4_FGP003 or LOC103647121 or LOC100279591 or LOC103647121 or LOC103629010 or LOC103647121 or LOC100279973 or LOC103647121 or LOC100272491 or LOC103647121 or GRMZM2G341723 or LOC103647121 or LOC103649794 or LOC103647121 or AC211891.4_FGP003 or LOC100279591 or LOC103629010 or LOC100279591 or LOC100279973 or LOC100279591 or LOC100272491 or LOC100279591 or GRMZM2G341723 or LOC100279591 or LOC103649794 or LOC100279591 or AC211891.4_FGP003 or LOC103629010 or LOC100279973 or LOC103629010 or LOC100272491 or LOC103629010 or GRMZM2G341723 or LOC103629010 or LOC103649794 or LOC103629010 or AC211891.4_FGP003 or LOC100279973 or LOC100272491 or LOC100279973 or GRMZM2G341723 or LOC100279973 or LOC103649794 or LOC100279973 or AC211891.4_FGP003 or LOC100272491 or GRMZM2G341723 or LOC100272491 or LOC103649794 or LOC100272491 or AC211891.4_FGP003 or GRMZM2G341723 or LOC103649794 or GRMZM2G341723 or AC211891.4_FGP003 or LOC103649794 or AC211891.4_FGP003 | -
MR00358[c] | Geranylgeranyl Diphosphate → Diphosphate + Ent-Kaurene |  Bundle sheath cytosol | - | an1 | -
MR00358[d] | Geranylgeranyl Diphosphate → Diphosphate + Ent-Kaurene |  Mesophyll cytosol | - | an1 | -
MR00359[c] | H2O + Geranylgeranyl Diphosphate → Diphosphate + Phyllocladan-16Alpha-Ol |  Bundle sheath cytosol | - | an1 | -
MR00359[d] | H2O + Geranylgeranyl Diphosphate → Diphosphate + Phyllocladan-16Alpha-Ol |  Mesophyll cytosol | - | an1 | -
MR00360[d] | 2-Ketoglutarate + Oxygen + Gibberellin A8 → H2O + Suc + CO2 + H+ + Gibberellin A8-Catabolite |  Mesophyll cytosol | - | - | -
MR00365[d] | Oxygen + NADH + Ferricytochrome B5 + 24-Methylenecycloartanol → H2O + NAD + 4alpha-hydroxymethyl,4beta,14alpha-dimethyl-9beta,19-cyclo-5alpha-ergost-24(241)-en-3beta-ol + Ferrocytochrome B5 |  Mesophyll cytosol | - | - | -
MR00364[d] | Oxygen + NADH + Ferricytochrome B5 + 4alpha-hydroxymethyl,4beta,14alpha-dimethyl-9beta,19-cyclo-5alpha-ergost-24(241)-en-3beta-ol → 2 H2O + NAD + Ferrocytochrome B5 + 4alpha-formyl,4beta,14alpha-dimethyl-9beta,19-cyclo-5alpha-ergost-24(241)-en-3beta-ol |  Mesophyll cytosol | - | - | -
MR00366[d] | Oxygen + NADH + Ferricytochrome B5 + 4alpha-formyl,4beta,14alpha-dimethyl-9beta,19-cyclo-5alpha-ergost-24(241)-en-3beta-ol → H2O + NAD + Ferrocytochrome B5 + 4alpha-carboxy-4beta,14alpha-dimethyl-9beta,19-cyclo-5alpha-ergost-24(241)-en-3beta-ol |  Mesophyll cytosol | - | - | -
MR00367[d] | NAD + 4alpha-carboxy-4beta,14alpha-dimethyl-9beta,19-cyclo-5alpha-ergost-24(241)-en-3beta-ol → CO2 + NADH + cycloeucalenone |  Mesophyll cytosol | - | - | -
MR00368[d] | H+ + NADPH + cycloeucalenone → NADP + Cycloeucalenol |  Mesophyll cytosol | - | - | -
MR00369[d] | Oxygen + NADH + Ferricytochrome B5 + 24-Methylenelophenol → H2O + NAD + Ferrocytochrome B5 + 4alpha-hydroxymethyl-ergosta-7,24(241)-dien-3beta-ol |  Mesophyll cytosol | - | - | -
MR00370[d] | Oxygen + NADH + Ferricytochrome B5 + 4alpha-hydroxymethyl-ergosta-7,24(241)-dien-3beta-ol → 2 H2O + NAD + Ferrocytochrome B5 + 4alpha-formyl-ergosta-7,24(241)-dien-3beta-ol |  Mesophyll cytosol | - | - | -
MR00371[d] | Oxygen + NADH + Ferricytochrome B5 + 4alpha-formyl-ergosta-7,24(241)-dien-3beta-ol → H2O + NAD + Ferrocytochrome B5 + 4alpha-carboxy-ergosta-7,24(241)-dien-3beta-ol |  Mesophyll cytosol | - | - | -
MR00372[d] | NAD + 4alpha-carboxy-ergosta-7,24(241)-dien-3beta-ol → CO2 + NADH + episterone |  Mesophyll cytosol | - | - | -
MR00373[d] | H+ + NADPH + episterone → NADP + Episterol |  Mesophyll cytosol | - | - | -
MR00374[d] | Oxygen + NADH + Ferricytochrome B5 + 24-Ethylidenelophenol → H2O + NAD + Ferrocytochrome B5 + 4alpha-hydroxymethyl-stigmasta-7,24(241)-dien-3beta-ol |  Mesophyll cytosol | - | - | -
MR00375[d] | Oxygen + NADH + Ferricytochrome B5 + 4alpha-hydroxymethyl-stigmasta-7,24(241)-dien-3beta-ol → 2 H2O + NAD + Ferrocytochrome B5 + 4alpha-formyl-stigmasta-7,24(241)-dien-3beta-ol |  Mesophyll cytosol | - | - | -
MR00376[d] | Oxygen + NADH + Ferricytochrome B5 + 4alpha-formyl-stigmasta-7,24(241)-dien-3beta-ol → H2O + NAD + Ferrocytochrome B5 + 4alpha-carboxy-stigmasta-7,24(241)-dien-3beta-ol |  Mesophyll cytosol | - | - | -
MR00377[d] | NAD + 4alpha-carboxy-stigmasta-7,24(241)-dien-3beta-ol → CO2 + NADH + avenastenone |  Mesophyll cytosol | - | - | -
MR00378[d] | H+ + NADPH + avenastenone → NADP + Delta7-Avenasterol |  Mesophyll cytosol | - | - | -
MR00381[c] | H+ + FAD + Lycopene ⇌ FADH2 + 3,4-Dehydrolycopene |  Bundle sheath cytosol | - | - | -
MR00381[d] | H+ + FAD + Lycopene ⇌ FADH2 + 3,4-Dehydrolycopene |  Mesophyll cytosol | - | - | -
MR00382[d] | H+ + Nucleoside Triphosphate + D-Glucose 1-Phosphate ⇌ Diphosphate + Ndp-Alpha-D-Glucoses |  Mesophyll cytosol | - | - | -
MR00385[c] | Cytochromes-C552-Ox + Reduced-Rusticyanins → Cytochromes-C552-Red + Oxidized-Rusticyanins |  Bundle sheath cytosol | - | - | -
MR00385[d] | Cytochromes-C552-Ox + Reduced-Rusticyanins → Cytochromes-C552-Red + Oxidized-Rusticyanins |  Mesophyll cytosol | - | - | -